Streptomycin biosynthesis in Ligilactobacillus salivarius
Subsystem of Lactobacillus salivarius strain NCIMB8818 (Tjmoutinho/Lactobacillus), a genome-scale metabolic model of Ligilactobacillus salivarius. It holds 7 reactions and 8 genes.
The model file names no subsystems; reactions are grouped by the subsystem or pathway that their identifiers have in BiGG, VMH, KEGG or MetaCyc, so a group may be only a fragment of its pathway.

1. dTTP:alpha-D-glucose-1-phosphate thymidylyltransferase (rxn01675_c), EC 2.7.7.24
   Glucose-1-phosphate + TTP ⇌ PPi + dTDPglucose  (cytosol)
   Genes: 1624__SBML_DOT.SBML_DOT__peg_._1454

2. dTDPglucose 4,6-hydro-lyase (rxn01997_c), EC 4.2.1.46
   dTDPglucose → H2O + dTDP-4-oxo-6-deoxy-D-glucose  (cytosol)
   Genes: 1624__SBML_DOT.SBML_DOT__peg_._1456

3. dTDP-4-dehydro-6-deoxy-D-glucose 3,5-epimerase (rxn02000_c), EC 5.1.3.13
   dTDP-4-oxo-6-deoxy-D-glucose ⇌ dTDP-4-oxo-L-rhamnose  (cytosol)
   Genes: 1624__SBML_DOT.SBML_DOT__peg_._1455

4. dTDP-6-deoxy-L-mannose:NADP+ 4-oxidoreductase (rxn02003_c), EC 1.1.1.133
   NADP + dTDP-rhamnose ⇌ NADPH + H+ + dTDP-4-oxo-L-rhamnose  (cytosol)
   Genes: 1624__SBML_DOT.SBML_DOT__peg_._1457 or 1624__SBML_DOT.SBML_DOT__peg_._1457

5. 1D-myo-Inositol 3-phosphate phosphohydrolase (rxn00883_c), EC 3.1.3.25
   H2O + Inositol 3-phosphate → Phosphate + L-Inositol  (cytosol)
   Genes: 1624__SBML_DOT.SBML_DOT__peg_._1697

6. ATP:streptomycin 6-phosphotransferase (rxn01593_c), EC 2.7.1.72
   ATP + Streptomycin ⇌ ADP + Streptomycin 6-phosphate  (cytosol)
   Genes: 1624__SBML_DOT.SBML_DOT__peg_._1384 or 1624__SBML_DOT.SBML_DOT__peg_._1558

7. ATP:D-glucose 6-phosphotransferase (rxn00216_c), EC 2.7.1.1, 2.7.1.2
   ATP + D-Glucose ⇌ ADP + H+ + D-glucose-6-phosphate  (cytosol)
   Genes: 1624__SBML_DOT.SBML_DOT__peg_._1595

Genes: 1624__SBML_DOT.SBML_DOT__peg_._1455, 1624__SBML_DOT.SBML_DOT__peg_._1456, 1624__SBML_DOT.SBML_DOT__peg_._1454, 1624__SBML_DOT.SBML_DOT__peg_._1697, 1624__SBML_DOT.SBML_DOT__peg_._1384, 1624__SBML_DOT.SBML_DOT__peg_._1558, 1624__SBML_DOT.SBML_DOT__peg_._1595, 1624__SBML_DOT.SBML_DOT__peg_._1457